One subsystem of EMBL GEMs Bacillus pseudomycoides DSM 12442, a genome-scale metabolic model of Bacillus pseudomycoides DSM 12442: 8 reactions and 8 genes.
The model file names no subsystems; reactions are grouped by the subsystem or pathway that their identifiers have in BiGG, VMH, KEGG or MetaCyc, so a group may be only a fragment of its pathway.

- D-Glucose 6-phosphate + NADP+ ⇌ 6-phospho-D-glucono-1,5-lactone + H+ + NADPH in the cytosol. Glucose 6-phosphate dehydrogenase (EC 1.1.1.49), encoded by zwf.
- D-Glucose 6-phosphate ⇌ Beta D glucose 6 phosphate in the cytosol. Glucose 6 phosphate isomerase (EC 5.3.1.9), encoded by BPMYX0001_RS21205.
- 6-Phospho-D-gluconate + NADP+ → CO2 + NADPH + D-Ribulose 5-phosphate in the cytosol. Phosphogluconate dehydrogenase (EC 1.1.1.44), encoded by gnd.
- D-Ribulose 5-phosphate ⇌ D-Xylulose 5-phosphate in the cytosol. Ribulose 5-phosphate 3-epimerase (EC 5.1.3.1), encoded by rpe.
- Alpha-D-Ribose 5-phosphate + D-Xylulose 5-phosphate ⇌ Glyceraldehyde 3-phosphate + Sedoheptulose 7-phosphate in the cytosol. Transketolase (EC 2.2.1.1), encoded by tkt.
- Glyceraldehyde 3-phosphate + Sedoheptulose 7-phosphate ⇌ D-Erythrose 4-phosphate + D-Fructose 6-phosphate in the cytosol. Transaldolase (EC 2.2.1.2), encoded by fsa.
- D-Erythrose 4-phosphate + D-Xylulose 5-phosphate ⇌ D-Fructose 6-phosphate + Glyceraldehyde 3-phosphate in the cytosol. Transketolase (EC 2.2.1.1), encoded by tkt.
- Alpha-D-Ribose 5-phosphate ⇌ D-Ribulose 5-phosphate in the cytosol. Ribose-5-phosphate isomerase (EC 5.3.1.6), encoded by rpiB or rpiA.

Genes: zwf, BPMYX0001_RS21205, gnd, rpe, rpiB, rpiA, fsa, tkt

Subsystem: Pentose phosphate pathway